Path2Models BMID000000140457: Lysine degradation
Organism: Clavibacter michiganensis subsp. sepedonicus (strain ATCC 33113 / JCM 9667)
5 reactions and 5 genes.
The model assigns no subsystems; reactions are grouped by the KEGG pathway of their KEGG reaction, so a group may be only a fragment of its pathway. Arrows are two-way because the pipeline did not curate directions.

1. 2-Oxoadipate:lipoamde 2-oxidoreductase(decarboxylating and acceptor-succinylating), EC 1.2.4.2
   2 H(+) + 2-oxoadipate(2-) + Enzyme N6-(lipoyl)lysine <=> CO(2) + [Dihydrolipoyllysine-residue succinyltransferase] S-glutaryldihydrolipoyllysine  (intracellular)
   Genes: CMS_RS10250 [CMS_2072]

2. Glutaryl-CoA:dihydrolipoamide S-succinyltransferase, EC 2.3.1.61
   dihydrolipoylprotein + glutaryl-CoA(5-) <=> CoA + [Dihydrolipoyllysine-residue succinyltransferase] S-glutaryldihydrolipoyllysine  (intracellular)
   Genes: sucB [CMS_1624]

3. Glutaryl-CoA:(acceptor) 2,3-oxidoreductase (decarboxylating), EC 1.3.8.6, 1.3.99.7
   CO(2) + crotonoyl-CoA(4-) + a reduced electron-transfer flavoprotein <=> Electron-transferring flavoprotein + glutaryl-CoA(5-)  (intracellular)
   Genes: CMS_RS03225 [CMS_0642C]

4. L-lysine,NADPH:oxygen oxidoreductase (6-hydroxylating), EC 1.14.13.59
   H2O + N(6)-hydroxy-L-lysine zwitterion + NADP(+) <=> dioxygen + NADPH + L-lysinium(1+)  (intracellular)
   Genes: CMS_RS05610 [CMS_1134]

5. Butanoyl-CoA:(acceptor) 2,3-oxidoreductase, EC 1.3.1.44, 1.3.8.1, 1.3.99.2
   H(+) + NADH(2-) + crotonoyl-CoA(4-) <=> butanoyl-CoA + NAD(+)  (intracellular)
   Genes: CMS_RS00355 [CMS_0070]